Cardiolipin Biosynthesis CL(a-13:0/15:0/17:0/i-24:0) (SMP0232037)

Organism: Homo sapiens
Category: Metabolite Pathway / Metabolic

Description
Cardiolipin (CL) is an important component of the inner mitochondrial membrane where it constitutes about 20% of the total lipid composition. It is essential for the optimal function of numerous enzymes that are involved in mitochondrial energy metabolism (Wikipedia). Cardiolipin biosynthesis occurs mainly in the mitochondria, but there also exists an alternative synthesis route for CDP-diacylglycerol that takes place in the endoplasmic reticulum. This second route may supplement this pathway. All membrane-localized enzymes are coloured dark green in the image. First, dihydroxyacetone phosphate (or glycerone phosphate) from glycolysis is used by the cytosolic enzyme glycerol-3-phosphate dehydrogenase [NAD(+)] to synthesize sn-glycerol 3-phosphate. Second, the mitochondrial outer membrane enzyme glycerol-3-phosphate acyltransferase esterifies an acyl-group to the sn-1 position of sn-glycerol 3-phosphate to form 1-acyl-sn-glycerol 3-phosphate (lysophosphatidic acid or LPA). Third, the enzyme 1-acyl-sn-glycerol-3-phosphate acyltransferase converts LPA into phosphatidic acid (PA or 1,2-diacyl-sn-glycerol 3-phosphate) by esterifying an acyl-group to the sn-2 position of the glycerol backbone. PA is then transferred to the inner mitochondrial membrane to continue cardiolipin synthesis. Fourth, magnesium-dependent phosphatidate cytidylyltransferase catalyzes the conversion of PA into CDP-diacylglycerol. Fifth, CDP-diacylglycerol--glycerol-3-phosphate 3-phosphatidyltransferase synthesizes phosphatidylglycerophosphate (PGP). Sixth, phosphatidylglycerophosphatase and protein-tyrosine phosphatase dephosphorylates PGP to form phosphatidylglycerol (PG). Last, cardiolipin synthase catalyzes the synthesis of cardiolipin by transferring a phosphatidyl group from a second CDP-diacylglycerol to PG. It requires a divalent metal cation cofactor.

Proteins
Glycerol-3-phosphate dehydrogenase [NAD(+)], cytoplasmic (GPD1, P21695); 1-Acyl-sn-glycerol-3-phosphate acyltransferase epsilon (AGPAT5, Q9NUQ2); Phosphatidate cytidylyltransferase 2 (CDS2, O95674); CDP-diacylglycerol--glycerol-3-phosphate 3-phosphatidyltransferase, mitochondrial (PGS1, Q32NB8); Phosphatidylglycerophosphatase and protein-tyrosine phosphatase 1 (PTPMT1, Q8WUK0); Cardiolipin synthase (CRLS1, Q9UJA2); Glycerol-3-phosphate acyltransferase

Genes in the diagram
GPAM

Metabolites
Anteisotridecanoyl-CoA; Coenzyme A; Cytidine monophosphate; Cytidine triphosphate; Dihydroxyacetone phosphate; Glycerol 3-phosphate; Hydrogen Ion; LysoPA(a-13:0/0:0); NAD; NADH; Pentadecanoyl-CoA; PG(16:0/16:0); Phosphate; Pyrophosphate; Water

Reactions among these elements
1. Dihydroxyacetone phosphate + NADH => Glycerol 3-phosphate + NAD; enzyme: Glycerol-3-phosphate dehydrogenase [NAD(+)], cytoplasmic (GPD1)
2. Anteisotridecanoyl-CoA + Glycerol 3-phosphate => Coenzyme A + LysoPA(a-13:0/0:0); enzyme: Glycerol-3-phosphate acyltransferase (GPAM)

References
PMID 16678169, PMID 21173190, PMID 22409430, PMID 18238778, PMID 24549054, PMID 7772607, PMID 14702039, PMID 17974005